AGORA2 Streptococcus pneumoniae GA62331: CoA synthesis
Organism: Streptococcus pneumoniae GA62331
9 reactions and 9 genes.

- apoprotein + CoA -> acyl carrier protein + H+ + adenosine 3,5-bismonophosphate(4-) in the cytosol. acyl-carrier protein synthase (EC 2.7.8.7), encoded by CN35_RS11600.
- 2-Dehydropantoate + H+ + NADPH <-> NADP+ + (R)-Pantoate in the cytosol. 2 dehydropantoate 2 reductase (EC 1.1.1.169), encoded by CN35_RS05810.
- ATP + (R)-Pantothenate -> D-4-Phosphopantothenate + ADP + H+ in the cytosol. Pantothenate Kinase (EC 2.7.1.33), encoded by 1131630.3.880_7.peg.
- D-4-Phosphopantothenate + ATP + L-cysteine -> N-((R)-4-Phosphopantothenoyl)-L-cysteine + AMP + H+ + Diphosphate in the cytosol. Phosphopantothenate-Cysteine Ligase (EC 6.3.2.-, 6.3.2.5), encoded by CN35_RS09220.
- N-((R)-4-Phosphopantothenoyl)-L-cysteine + H+ -> CO2 + Pantetheine 4-phosphate in the cytosol. Phosphopantothenoylcysteine Decarboxylase (EC 4.1.1.36), encoded by 1131630.3.1248.peg.
- ATP + H+ + Pantetheine 4-phosphate -> Dephospho-CoA + Diphosphate in the cytosol. Phosphopantetheine Adenylyltransferase (Ec 2.7.7.3), encoded by 1131630.3.2025_15.peg or 1131630.3.2026_15.peg.
- ATP + Dephospho-CoA -> ADP + CoA + H+ in the cytosol. Dephospho Coenzyme A Kinase (EC 2.7.1.24), encoded by 1131630.3.1012_12.peg.
- ATP + pantetheine <-> ADP + H+ + Pantetheine 4-phosphate in the cytosol. ATP:Pantothenate 4-Phosphotransferase (EC 2.7.1.33), encoded by 1131630.3.880_7.peg.
- D-4-Phosphopantothenate + CTP + L-cysteine -> N-((R)-4-Phosphopantothenoyl)-L-cysteine + CMP + H+ + Diphosphate in the cytosol. (R)-4-Phosphopantothenate:L-Cysteine Ligase Ec:6.3.2.5, encoded by 1131630.3.1247.peg.

Genes: CN35_RS11600, 1131630.3.1012_12.peg, CN35_RS05810, 1131630.3.880_7.peg, 1131630.3.1248.peg, CN35_RS09220, 1131630.3.2025_15.peg, 1131630.3.2026_15.peg, 1131630.3.1247.peg